Valine, leucine and isoleucine degradation - Cutibacterium acnes C1
KEGG pathway pacc00280
Organism: Cutibacterium acnes C1 (Prokaryotes > Bacteria > Actinomycetota > Cutibacterium)
Projected from a reference pathway through KEGG orthologs, so not all of it need apply to this organism.
Class: Metabolism > Amino acid metabolism

Propanoyl-CoA metabolism, propanoyl-CoA => succinyl-CoA (module M00741, partly present)
1. Propanoyl-CoA => (S)-Methylmalonyl-CoA. ATP + Propanoyl-CoA + HCO3- <=> ADP + Orthophosphate + (S)-Methylmalonyl-CoA (R01859, EC 6.4.1.3). Catalysed by acetyl-CoA/propionyl-CoA/long-chain acyl-CoA carboxylase, biotin carboxylase, biotin carboxyl carrier protein: PAC1_08845; propionyl-CoA/long-chain acyl-CoA carboxylase carboxyl transferase subunit: PAC1_08780.
2. (S)-Methylmalonyl-CoA <=> (R)-Methylmalonyl-CoA. (R)-Methylmalonyl-CoA <=> (S)-Methylmalonyl-CoA (R02765, EC 5.1.99.1). Catalysed by methylmalonyl-CoA/ethylmalonyl-CoA epimerase: PAC1_05785.
3. (R)-Methylmalonyl-CoA <=> Succinyl-CoA (R00833, EC 5.4.99.2). Catalysed by methylmalonyl-CoA mutase: PAC1_03100, PAC1_03105.

Further reactions
- L-Leucine <=> 4-Methyl-2-oxopentanoate. L-Leucine + 2-Oxoglutarate <=> 4-Methyl-2-oxopentanoate + L-Glutamate (R01090, EC 2.6.1.42). Catalysed by branched-chain amino acid aminotransferase: PAC1_07185.
- 4-Methyl-2-oxopentanoate + Thiamin diphosphate => 3-Methyl-1-hydroxybutyl-ThPP. 4-Methyl-2-oxopentanoate + Thiamin diphosphate <=> 3-Methyl-1-hydroxybutyl-ThPP + CO2 (R07601, EC 1.2.4.4). Catalysed by 2-oxoisovalerate dehydrogenase E1 component subunit alpha: PAC1_10600; 2-oxoisovalerate dehydrogenase E1 component subunit beta: PAC1_10595.
- 3-Methyl-1-hydroxybutyl-ThPP + Enzyme N6-(lipoyl)lysine <=> [Dihydrolipoyllysine-residue (2-methylpropanoyl)transferase] S-(3-methylbutanoyl)dihydrolipoyllysine + Thiamin diphosphate (R07602, EC 1.2.4.4). Catalysed by 2-oxoisovalerate dehydrogenase E1 component subunit alpha: PAC1_10600; 2-oxoisovalerate dehydrogenase E1 component subunit beta: PAC1_10595.
- [Dihydrolipoyllysine-residue (2-methylpropanoyl)transferase] S-(3-methylbutanoyl)dihydrolipoyllysine => 3-Methylbutanoyl-CoA + Enzyme N6-(dihydrolipoyl)lysine. 3-Methylbutanoyl-CoA + Enzyme N6-(dihydrolipoyl)lysine <=> CoA + [Dihydrolipoyllysine-residue (2-methylpropanoyl)transferase] S-(3-methylbutanoyl)dihydrolipoyllysine (R04097, EC 2.3.1.168). Catalysed by 2-oxoisovalerate dehydrogenase E2 component (dihydrolipoyl transacylase): PAC1_10590.
- Enzyme N6-(dihydrolipoyl)lysine => Enzyme N6-(lipoyl)lysine. Enzyme N6-(dihydrolipoyl)lysine + NAD+ <=> Enzyme N6-(lipoyl)lysine + NADH + H+ (R07618, EC 1.8.1.4). Catalysed by dihydrolipoyl dehydrogenase: PAC1_06405.
- 3-Methyl-2-oxobutanoic acid + Thiamin diphosphate => 2-Methyl-1-hydroxypropyl-ThPP. 3-Methyl-2-oxobutanoic acid + Thiamin diphosphate <=> 2-Methyl-1-hydroxypropyl-ThPP + CO2 (R07599, EC 1.2.4.4). Catalysed by 2-oxoisovalerate dehydrogenase E1 component subunit alpha: PAC1_10600; 2-oxoisovalerate dehydrogenase E1 component subunit beta: PAC1_10595.
- 2-Methyl-1-hydroxypropyl-ThPP + Enzyme N6-(lipoyl)lysine <=> [Dihydrolipoyllysine-residue (2-methylpropanoyl)transferase] S-(2-methylpropanoyl)dihydrolipoyllysine + Thiamin diphosphate (R07600, EC 1.2.4.4). Catalysed by 2-oxoisovalerate dehydrogenase E1 component subunit alpha: PAC1_10600; 2-oxoisovalerate dehydrogenase E1 component subunit beta: PAC1_10595.
- (S)-3-Methyl-2-oxopentanoic acid + Thiamin diphosphate => 2-Methyl-1-hydroxybutyl-ThPP. (S)-3-Methyl-2-oxopentanoic acid + Thiamin diphosphate <=> 2-Methyl-1-hydroxybutyl-ThPP + CO2 (R07603, EC 1.2.4.4). Catalysed by 2-oxoisovalerate dehydrogenase E1 component subunit alpha: PAC1_10600; 2-oxoisovalerate dehydrogenase E1 component subunit beta: PAC1_10595.
- Enzyme N6-(lipoyl)lysine + 2-Methyl-1-hydroxybutyl-ThPP => [Dihydrolipoyllysine-residue (2-methylpropanoyl)transferase] S-(2-methylbutanoyl)dihydrolipoyllysine + Thiamin diphosphate. 2-Methyl-1-hydroxybutyl-ThPP + Enzyme N6-(lipoyl)lysine <=> [Dihydrolipoyllysine-residue (2-methylpropanoyl)transferase] S-(2-methylbutanoyl)dihydrolipoyllysine + Thiamin diphosphate (R07604, EC 1.2.4.4). Catalysed by 2-oxoisovalerate dehydrogenase E1 component subunit alpha: PAC1_10600; 2-oxoisovalerate dehydrogenase E1 component subunit beta: PAC1_10595.
- [Dihydrolipoyllysine-residue (2-methylpropanoyl)transferase] S-(2-methylbutanoyl)dihydrolipoyllysine => (S)-2-Methylbutanoyl-CoA + Enzyme N6-(dihydrolipoyl)lysine. (S)-2-Methylbutanoyl-CoA + Enzyme N6-(dihydrolipoyl)lysine <=> CoA + [Dihydrolipoyllysine-residue (2-methylpropanoyl)transferase] S-(2-methylbutanoyl)dihydrolipoyllysine (R03174, EC 2.3.1.168). Catalysed by 2-oxoisovalerate dehydrogenase E2 component (dihydrolipoyl transacylase): PAC1_10590.
- [Dihydrolipoyllysine-residue (2-methylpropanoyl)transferase] S-(2-methylpropanoyl)dihydrolipoyllysine => 2-Methylpropanoyl-CoA + Enzyme N6-(dihydrolipoyl)lysine. 2-Methylpropanoyl-CoA + Enzyme N6-(dihydrolipoyl)lysine <=> CoA + [Dihydrolipoyllysine-residue (2-methylpropanoyl)transferase] S-(2-methylpropanoyl)dihydrolipoyllysine (R02662, EC 2.3.1.168). Catalysed by 2-oxoisovalerate dehydrogenase E2 component (dihydrolipoyl transacylase): PAC1_10590.
- L-Valine <=> 3-Methyl-2-oxobutanoic acid. L-Valine + 2-Oxoglutarate <=> 3-Methyl-2-oxobutanoic acid + L-Glutamate (R01214, EC 2.6.1.42). Catalysed by branched-chain amino acid aminotransferase: PAC1_07185.
- 2-Methyl-3-oxopropanoate => Propanoyl-CoA. 2-Methyl-3-oxopropanoate + CoA + NAD+ <=> Propanoyl-CoA + CO2 + NADH + H+ (R00922, EC 1.2.1.27). Catalysed by malonate-semialdehyde dehydrogenase (acetylating) / methylmalonate-semialdehyde dehydrogenase: PAC1_02350.
- L-Isoleucine <=> (S)-3-Methyl-2-oxopentanoic acid. L-Isoleucine + 2-Oxoglutarate <=> (S)-3-Methyl-2-oxopentanoic acid + L-Glutamate (R02199, EC 2.6.1.42). Catalysed by branched-chain amino acid aminotransferase: PAC1_07185.
